One subsystem of 742723.0 (lanl/friendlyNets), a genome-scale metabolic model of Lachnospiraceae bacterium 2_1_46FAA: 3 reactions and 2 genes.
The model file names no subsystems; reactions are grouped by the subsystem or pathway that their identifiers have in BiGG, VMH, KEGG or MetaCyc, so a group may be only a fragment of its pathway.

- 3-phosphoadenylylsulfate + trdrd -> Adenosine 3-5-bisphosphate + H+ + Sulfite + trdox in the cytosol. adenosine 3',5'-bisphosphate,sulfite:oxidized-thioredoxin oxidoreductase (3'-phosphoadenosine-5'-phosphosulfate -forming) (EC 1.8.4.8), encoded by EGG85412.1 or EGG83000.1.
- 2 Cytochrome c3+ + H2S -> H+ + S + 2 Cytochrome c2+ in the cytosol. hydrogen-sulfide:flavocytochrome c oxidoreductase (EC 1.8.2.3), no gene assigned.
- 5 H2O + 8 Cytochrome c3+ + H2S2O3 -> 2 Sulfate + 11 H+ + 8 Cytochrome c2+ in the cytosol. rxn40040_c0, no gene assigned.

Subsystem: Sulfur metabolism